# beta-Lactam resistance - Helicobacter pylori OK310
KEGG pathway hpyl01501
Organism: Helicobacter pylori OK310 (Prokaryotes > Bacteria > Campylobacterota > Helicobacter)
The steps and any description are KEGG's general ones. This genome's genes are matched to them by orthology.
Class: Human Diseases > Drug resistance: antimicrobial

[Interactions and regulation (reference wiring, genes placed by orthology)]
- beta-Lactam antibiotics inhibits pbp-1a, pbp2, ftsI and hefB.

[Genes]
- hefB (HPOK310_0730): membrane fusion protein of the hefABC efflux system HefB [K03585]
- pbp-1a (HPOK310_0739): penicillin-binding protein 1A [K05366; EC 2.4.99.28, 3.4.16.4]
- pbp2 (HPOK310_1471): penicillin-binding protein 2 [K05515; EC 3.4.16.4]
- ftsI (HPOK310_1463): cell division protein [K03587; EC 3.4.16.4]
